Path2Models BMID000000140515: Carbon fixation pathways in prokaryotes
Organism: Clostridium perfringens (strain ATCC 13124 / NCTC 8237 / Type A)
19 reactions and 32 genes.
The model assigns no subsystems; reactions are grouped by the KEGG pathway of their KEGG reaction, so a group may be only a fragment of its pathway. Arrows are two-way because the pipeline did not curate directions.

1. Acetyl-CoA:acetyl-CoA C-acetyltransferase (MNXR341_i), EC 2.3.1.16, 2.3.1.9
   CoA + acetoacetyl-CoA(4-) <-> 2 acetyl-CoA(4-)  (intracellular)
   Genes: CPF_2460
   KEGG R00238

2. acetyl-CoA:phosphate acetyltransferase (MNXR4502_i), EC 2.3.1.8
   CoA + acetyl phosphate(2-) <-> acetyl-CoA(4-) + phosphate  (intracellular)
   Genes: CPF_1978 or MetaCyc_GHAW_1994_MONOMER
   KEGG R00230

3. Acetyl-CoA:carbon-dioxide ligase (ADP-forming) (MNXR358_i), EC 6.4.1.2
   H(+) + malonyl-CoA(5-) + ADP + phosphate <-> acetyl-CoA(4-) + ATP + bicarbonate  (intracellular)
   Genes: CPF_1328 or CPF_1330 or CPF_1331 or CPF_1332
   KEGG R00742

4. pyruvate:ferredoxin 2-oxidoreductase (CoA-acetylating) (MNXR56605_i), EC 1.2.7.-, 1.2.7.1
   H(+) + CO(2) + reduced ferredoxin + acetyl-CoA(4-) <-> CoA + oxidized ferredoxin + pyruvate  (intracellular)
   Genes: CPF_2318 or CPF_1356 or MetaCyc_GHAW_2332_MONOMER
   KEGG R01196

5. carbon-monoxide,water:ferredoxin oxidoreductase (MNXR8397_i), EC 1.2.7.4
   CO(2) + reduced ferredoxin <-> oxidized ferredoxin + H2O + carbon monoxide(1+)  (intracellular)
   Genes: CPF_2051
   KEGG R07157

6. ATP:pyruvate,phosphate phosphotransferase (MNXR4389_i), EC 2.7.9.1
   pyruvate + ATP + phosphate <-> H(+) + diphosphate(3-) + AMP + phosphoenolpyruvate  (intracellular)
   Genes: CPF_2268 or MetaCyc_GHAW_2282_MONOMER
   KEGG R00206

7. phosphate:oxaloacetate carboxy-lyase (adding phosphate;phosphoenolpyruvate-forming) (MNXR4381_i), EC 4.1.1.31
   H(+) + oxaloacetate + phosphate <-> CO(2) + H2O + phosphoenolpyruvate  (intracellular)
   Genes: CPF_1350
   KEGG R00345

8. ATP:pyruvate,water phosphotransferase (MNXR4414_i), EC 2.7.9.2
   H2O + pyruvate + ATP <-> 2 H(+) + AMP + phosphoenolpyruvate + phosphate  (intracellular)
   Genes: CPF_0351 or CPF_1281 or CPF_2404
   KEGG R00199

9. Acetate:CoA ligase (AMP-forming) (MNXR453_i), EC 6.2.1.1
   diphosphate(3-) + AMP + acetyl-CoA(4-) <-> CoA + acetate + ATP  (intracellular)
   KEGG R00235

10. ATP:acetate phosphotransferase (MNXR390_i), EC 2.7.2.1, 2.7.2.15
   acetyl phosphate(2-) + ADP <-> acetate + ATP  (intracellular)
   Genes: CPF_0208 or CPF_1977 or MetaCyc_GHAW_220_MONOMER or MetaCyc_GHAW_1993_MONOMER
   KEGG R00315

11. 5,10-methylenetetrahydrofolate:NADP+ oxidoreductase (MNXR3642_i), EC 1.5.1.5
   (6R)-5,10-methylenetetrahydrofolate + NADP(+) <-> (6R)-5,10-methenyltetrahydrofolate + NADPH  (intracellular)
   Genes: CPF_2077 or MetaCyc_GHAW_2091_MONOMER
   KEGG R01220

12. 5,10-Methenyltetrahydrofolate 5-hydrolase (decyclizing) (MNXR3641_i), EC 3.5.4.9, 6.3.4.3
   H2O + (6R)-5,10-methenyltetrahydrofolate <-> H(+) + 10-formyltetrahydrofolate(2-)  (intracellular)
   Genes: CPF_2077 or MetaCyc_GHAW_2137_MONOMER
   KEGG R01655

13. Formate:tetrahydrofolate ligase (ADP-forming) (MNXR2319_i), EC 3.5.4.9, 6.3.4.3
   ATP + formate + (6S)-5,6,7,8-tetrahydrofolate <-> 10-formyltetrahydrofolate(2-) + ADP + phosphate  (intracellular)
   Genes: CPF_2785 or CPF_0676 or CPF_0677 or MetaCyc_GHAW_2805_MONOMER
   KEGG R00943

14. (S)-3-Hydroxybutanoyl-CoA hydro-lyase (MNXR1863_i), EC 4.2.1.-, 4.2.1.116, 4.2.1.17, 4.2.1.55
   H2O + crotonoyl-CoA(4-) <-> (S)-3-hydroxybutanoyl-CoA(4-)  (intracellular)
   Genes: CPF_0090 or CPF_2585
   KEGG R03026

15. (S)-3-Hydroxybutanoyl-CoA:NAD+ oxidoreductase (MNXR2899_i), EC 1.1.1.157, 1.1.1.211, 1.1.1.35
   H(+) + NADH(2-) + acetoacetyl-CoA(4-) <-> (S)-3-hydroxybutanoyl-CoA(4-) + NAD(+)  (intracellular)
   Genes: CPF_2581
   KEGG R01975

16. (S)-malate:NAD+ oxidoreductase (MNXR3464_i), EC 1.1.1.299, 1.1.1.37, 1.1.1.38
   H(+) + NADH(2-) + oxaloacetate <-> NAD(+) + (S)-malate  (intracellular)
   Genes: MetaCyc_GHAW_107_MONOMER
   KEGG R00342

17. (S)-malate hydro-lyase (fumarate-forming) (MNXR2338_i), EC 4.2.1.2
   H2O + fumarate(2-) <-> (S)-malate  (intracellular)
   KEGG R01082

18. 5-methyltetrahydrofolate:NAD+ oxidoreductase (MNXR3644_i), EC 1.5.1.20
   H(+) + NADH(2-) + (6R)-5,10-methylenetetrahydrofolate <-> 5-methyltetrahydrofolate(2-) + NAD(+)  (intracellular)
   KEGG R07168

19. citrate hydro-lyase (cis-aconitate-forming) (MNXR443_i), EC 4.2.1.3, 4.2.1.4
   H2O + cis-aconitate(3-) <-> citrate  (intracellular)
   KEGG R01325